. (ModelSEED/MicrobiomeNotebooks): Methane metabolism
Organism: Bacteroides fragilis
11 reactions and 5 genes.
The model file names no subsystems; reactions are grouped by the subsystem or pathway that their identifiers have in BiGG, VMH, KEGG or MetaCyc, so a group may be only a fragment of its pathway.

- GSH + Formaldehyde ⇌ S-(Hydroxymethyl)glutathione in the cytosol. S-(hydroxymethyl)glutathione synthase (EC 4.4.1.22), no gene assigned.
- H+ + 3-Sulfopyruvate → CO2 + Sulfoacetaldehyde in the cytosol. sulfopyruvate carboxy-lyase (EC 4.1.1.79), no gene assigned.
- ATP + L-Threonine + 7-mercaptoheptanoic acid → ADP + Phosphate + H+ + 7-mercaptoheptanoylthreonine in the cytosol. 7-mercaptoheptanoylthreonine synthase, no gene assigned.
- 7-mercaptoheptanoylthreonine + ATP → ADP + HTP in the cytosol. coenzyme b synthatse (EC 2.7.1.-), no gene assigned.
- 7,8-didemethyl-8-hydroxy-5-deazariboflavin + lactyl-(2)-diphospho-(5')-guanosine → H+ + GMP + 10-[(2S,3S,4R)-5-{[(1S)-1-carboxylatoethyl phosphonato]oxy}-2,3,4-trihydroxypentyl]-8-hydroxy- 2,4-dioxo-2H,3H,4H,10H-pyrimido[4,5-b]quinolin-3-ide in the cytosol. (2S)-lactyl-2-diphospho-5'-guanosine:7,8-didemethyl-8-hydroxy-5-deazariboflavin lactylphosphotransferase (EC 2.7.8.28), no gene assigned.
- 10-[(2S,3S,4R)-5-{[(1S)-1-carboxylatoethyl phosphonato]oxy}-2,3,4-trihydroxypentyl]-8-hydroxy- 2,4-dioxo-2H,3H,4H,10H-pyrimido[4,5-b]quinolin-3-ide + L-Glutamate + GTP → Coenzyme F420-1 + Phosphate + GDP + H+ in the cytosol. L-glutamate:coenzyme F420-0 ligase (GDP-forming) (EC 6.3.2.31), no gene assigned.
- L-Glutamate + GTP + Coenzyme F420-1 → Phosphate + GDP + H+ + Coenzyme F420 in the cytosol. L-glutamate:coenzyme F420-1 ligase (GDP-forming) (EC 6.3.2.34), no gene assigned.
- Coenzyme F420 + ATP + L-Glutamate → ADP + Phosphate + H+ + 5-O-({[(2S)-1-{[(1S)-1-carboxylato-4-{[(1S)-1-carboxylato-4-{[(1S)-1,3-dicarboxylatopropyl]amino}-4-oxobutyl]amino}-4-oxobutyl]amino}-1-oxopropan-2-yl]oxy}phosphinato)-1-deoxy-1-(8-hydroxy-2,4-dioxo-2H-pyrimido[4,5-b]quinolin-3-id-10(4H)-yl)-D-ribitol in the cytosol. L-glutamate:coenzyme gamma-F420-2 (ADP-forming) (EC 6.3.2.32), no gene assigned.
- ATP + D-fructose-6-phosphate → ADP + H+ + D-fructose-1,6-bisphosphate in the cytosol. ATP:D-fructose-6-phosphate 1-phosphotransferase (EC 2.7.1.11), encoded by DNPFAC_04715 or DNPFAC_23370.
- H2O + D-fructose-1,6-bisphosphate → Phosphate + D-fructose-6-phosphate in the cytosol. D-Fructose-1,6-bisphosphate 1-phosphohydrolase (EC 3.1.3.11), encoded by DNPFAC_12970.
- D-fructose-1,6-bisphosphate ⇌ Glycerone-phosphate + Glyceraldehyde3-phosphate in the cytosol. D-fructose-1,6-bisphosphate D-glyceraldehyde-3-phosphate-lyase (glycerone-phosphate-forming) (EC 4.1.2.13), encoded by DNPFAC_21010 or DNPFAC_20765.